Peptide metabolism in Staphylococcus aureus M1463
Subsystem of AGORA2 Staphylococcus aureus M1463, a genome-scale metabolic model of Staphylococcus aureus M1463, version 2.01. It holds 18 reactions and 3 genes.

1. Hydrolysis of L-alanyl-L-aspartate, EC 3.4.11.23
   L-alanyl-L-aspartate + H2O ⇌ L-alanine + L-aspartate  (cytosol)
   Genes: U9A_RS12470 or U9A_RS07465 or U9A_RS10360

2. Hydrolysis of L-alanyl-L-glutamine, EC 3.4.11.23
   L-alanyl-L-glutamine + H2O ⇌ L-alanine + L-glutamine  (cytosol)
   Genes: U9A_RS12470 or U9A_RS07465 or U9A_RS10360

3. Hydrolysis of L-alanyl-L-glutamate, EC 3.4.11.23
   L-alanyl-L-glutamate + H2O ⇌ L-alanine + L-glutamate  (cytosol)
   Genes: U9A_RS12470 or U9A_RS07465 or U9A_RS10360

4. Hydrolysis of L-alanylglycine, EC 3.4.11.23
   L-alanylglycine + H2O ⇌ L-alanine + Glycine  (cytosol)
   Genes: U9A_RS12470 or U9A_RS07465 or U9A_RS10360

5. Hydrolysis of L-alanyl-L-histidine, EC 3.4.11.23
   L-alanyl-L-histidine + H2O ⇌ L-alanine + L-histidine  (cytosol)
   Genes: U9A_RS12470 or U9A_RS07465 or U9A_RS10360

6. Hydrolysis of L-alanyl-L-leucine, EC 3.4.11.23
   L-alanyl-L-leucine + H2O ⇌ L-alanine + L-leucine  (cytosol)
   Genes: U9A_RS12470 or U9A_RS07465 or U9A_RS10360

7. Hydrolysis of L-alanyl-L-threonine, EC 3.4.11.23
   L-alanyl-L-threonine + H2O ⇌ L-alanine + L-threonine  (cytosol)
   Genes: U9A_RS12470 or U9A_RS07465 or U9A_RS10360

8. Hydrolysis of L-methionyl-L-alanine, EC 3.4.11.23
   H2O + L-methionyl-L-alanine ⇌ L-alanine + L-methionine  (cytosol)
   Genes: U9A_RS12470 or U9A_RS07465 or U9A_RS10360

9. Hydrolysis of Glycyl-L-methionine, EC 3.4.11.23
   Glycyl-L-methionine + H2O ⇌ Glycine + L-methionine  (cytosol)
   Genes: U9A_RS12470 or U9A_RS07465 or U9A_RS10360

10. Hydrolysis of Glycyl-L-asparagine, EC 3.4.11.23
   Glycyl-L-asparagine + H2O ⇌ L-asparagine + Glycine  (cytosol)
   Genes: U9A_RS12470 or U9A_RS07465 or U9A_RS10360

11. Hydrolysis of Glycyl-L-aspartate, EC 3.4.11.23
   Glycyl-L-aspartate + H2O ⇌ L-aspartate + Glycine  (cytosol)
   Genes: U9A_RS12470 or U9A_RS07465 or U9A_RS10360

12. Hydrolysis of Glycyl-L-glutamine, EC 3.4.11.23
   Glycyl-L-glutamine + H2O ⇌ L-glutamine + Glycine  (cytosol)
   Genes: U9A_RS12470 or U9A_RS07465 or U9A_RS10360

13. Hydrolysis of Glycyl-L-glutamate, EC 3.4.11.23
   Glycyl-L-glutamate + H2O ⇌ L-glutamate + Glycine  (cytosol)
   Genes: U9A_RS12470 or U9A_RS07465 or U9A_RS10360

14. Hydrolysis of Glycylleucine, EC 3.4.11.2
   Glycylleucine + H2O ⇌ Glycine + L-leucine  (cytosol)
   Genes: U9A_RS12470 or U9A_RS07465 or U9A_RS10360

15. Hydrolysis of Glycylphenylalanine, EC 3.4.11.2
   Glycylphenylalanine + H2O ⇌ Glycine + L-phenylalanine  (cytosol)
   Genes: U9A_RS12470 or U9A_RS07465 or U9A_RS10360

16. Hydrolysis of Prolylglycine, EC 3.4.13.18
   Glycylproline + H2O ⇌ Glycine + L-proline  (cytosol)
   Genes: U9A_RS12470 or U9A_RS07465 or U9A_RS10360

17. Hydrolysis of Glycyl-L-tyrosine, EC 3.4.11.23
   Glycyl-L-tyrosine + H2O ⇌ Glycine + L-tyrosine  (cytosol)
   Genes: U9A_RS12470 or U9A_RS07465 or U9A_RS10360

18. Gly-Cys aminopeptidase
   Gly-Cys + H2O → L-cysteine + Glycine  (cytosol)
   Genes: U9A_RS12470 or U9A_RS07465 or U9A_RS10360